626929.0 (lanl/friendlyNets): Histidine metabolism
Organism: Bacteroides clarus
14 reactions and 12 genes.
The model file names no subsystems; reactions are grouped by the subsystem or pathway that their identifiers have in BiGG, VMH, KEGG or MetaCyc, so a group may be only a fragment of its pathway.

1. 5-Amino-2-oxopentanoate:2-oxoglutarate aminotransferase (rxn02320_c0), EC 2.6.1.9
   L-histidinol-phosphate + 2-Oxoglutarate <-> imidazole acetol-phosphate + L-Glutamate  (cytosol)
   Genes: WP_118046090.1

2. 5-Formiminotetrahydrofolate:L-glutamate N-formiminotransferase (rxn01641_c0), EC 2.1.2.5
   L-Glutamate + 5-Formiminotetrahydrofolate <-> Tetrahydrofolate + N-Formimino-L-glutamate  (cytosol)
   Genes: ftcD or ftcD

3. 1-(5-phospho-D-ribosyl)-ATP:diphosphate phospho-alpha-D-ribosyl-transferase (rxn00789_c0), EC 2.4.2.17
   ATP + PRPP -> Phosphoribosyl-ATP + PPi + H+  (cytosol)
   Genes: WP_118046092.1

4. Phosphoribosyl-ATP pyrophosphohydrolase (rxn02834_c0), EC 3.6.1.31
   H2O + Phosphoribosyl-ATP -> PPi + 2 H+ + Phosphoribosyl-AMP  (cytosol)
   Genes: hisIE

5. 1-(5-phospho-D-ribosyl)-AMP 1,6-hydrolase (rxn02835_c0), EC 3.5.4.19
   Phosphoribosyl-AMP + H2O <-> phosphoribosylformiminoaicar-phosphate  (cytosol)
   Genes: hisIE

6. N-(5'-Phospho-D-ribosylformimino)-5-amino-1- (5''-phospho-D-ribosyl)-4-imidazolecarboxamide ketol-isomerase (rxn03175_c0), EC 5.3.1.16
   H+ + phosphoribosylformiminoaicar-phosphate <-> phosphoribulosylformimino-AICAR-phosphate  (cytosol)
   Genes: WP_118045770.1

7. Imidazole-glycerol-3-phosphate synthase (rxn03135_c0), EC 2.4.2.-, 4.1.3.-, 4.3.2.10
   L-Glutamine + phosphoribulosylformimino-AICAR-phosphate -> D-erythro-imidazol-glycerol-phosphate + L-Glutamate + 2 H+ + AICAR  (cytosol)
   Genes: WP_118045772.1 or hisF

8. D-erythro-1-(Imidazol-4-yl)glycerol 3-phosphate hydro-lyase (rxn02473_c0), EC 4.2.1.19
   D-erythro-imidazol-glycerol-phosphate -> H2O + imidazole acetol-phosphate  (cytosol)
   Genes: WP_087425672.1

9. L-Histidinol-phosphate phosphohydrolase (rxn02160_c0), EC 3.1.3.15
   H2O + L-histidinol-phosphate -> L-Histidinol + Phosphate  (cytosol)
   Genes: WP_087425672.1

10. L-Histidinol:NAD+ oxidoreductase (rxn02159_c0), EC 1.1.1.23
   NAD + L-Histidinol <-> L-Histidinal + NADH + H+  (cytosol)
   Genes: WP_118046091.1

11. L-Histidinal:NAD+ oxidoreductase (rxn00863_c0), EC 1.1.1.23
   H2O + NAD + L-Histidinal -> NADH + 2 H+ + L-Histidine  (cytosol)
   Genes: WP_118046091.1

12. L-histidine ammonia-lyase (urocanate-forming) (rxn00867_c0), EC 4.3.1.3
   L-Histidine -> Urocanate + NH3  (cytosol)
   Genes: hutH

13. 4,5-Dihydro-4-oxo-5-imidazolepropanoate hydro-lyase (rxn02085_c0), EC 4.2.1.49
   H+ + 4-Imidazolone-5-propanoate <-> H2O + Urocanate  (cytosol)
   Genes: WP_118046105.1

14. 4-imidazolone-5-propanoate amidohydrolase (rxn01642_c0), EC 3.5.2.7
   4-Imidazolone-5-propanoate + H2O + H+ -> N-Formimino-L-glutamate  (cytosol)
   Genes: WP_009122278.1

Genes: WP_118046090.1, hutH, WP_118046092.1, WP_087425672.1, WP_118046091.1, hisIE, WP_118045770.1, WP_009122278.1, WP_118045772.1, hisF, WP_118046105.1, ftcD